# Sulfur relay system - Streptococcus pyogenes M1 476 (serotype M1)
KEGG pathway spym04122
Organism: Streptococcus pyogenes M1 476 (serotype M1) (Prokaryotes > Bacteria > Bacilli > Streptococcus)
Projected from a reference pathway through KEGG orthologs, so not all of it need apply to this organism.
Only part of this genome's gene assignments is listed here.
Class: Genetic Information Processing > Folding, sorting and degradation

Interactions and regulation (reference wiring, genes placed by orthology)
  nifS1/nifS2 activates thiI.

Genes
  mnmA (M1GAS476_1889): tRNA-specific 2-thiouridylase [K00566; EC 2.8.1.13]
  thiI (M1GAS476_0690): thiamine biosynthesis protein ThiI [K03151; EC 2.8.1.4]
  nifS1 (M1GAS476_0689): cysteine desulfhydrase [K04487; EC 2.8.1.7]
  nifS2 (M1GAS476_0903): cysteine desulfhydrase [K04487; EC 2.8.1.7]
